A KEGG organism pathway
Organism: Acinetobacter baumannii 1656-2 (Prokaryotes > Bacteria > other Gammaproteobacteria > Acinetobacter)
Projected from a reference pathway through KEGG orthologs, so not all of it need apply to this organism.

Reaction sequence 1 (genes listed for only part of it):
(1) Triacylglycerol => 1,2-Diacyl-sn-glycerol. Triacylglycerol + H2O <=> 1,2-Diacyl-sn-glycerol + Fatty acid (R02250, EC 3.1.1.3). Catalysed by triacylglycerol lipase: ABK1_3408.
(2) 1,2-Diacyl-sn-glycerol => 1-Acylglycerol. 1,2-Diacyl-sn-glycerol + H2O <=> 1-Acylglycerol + Fatty acid (R02687, EC 3.1.1.3). Catalysed by triacylglycerol lipase: ABK1_3408.
(3) 1-Acylglycerol => Glycerol. Reaction R01351. No gene is listed for this step.

Further reactions:
* sn-Glycerol 3-phosphate => 1-Acyl-sn-glycerol 3-phosphate. sn-Glycerol 3-phosphate + Acyl-CoA <=> 1-Acyl-sn-glycerol 3-phosphate + CoA (R00851, EC 2.3.1.15). Catalysed by glycerol-3-phosphate O-acyltransferase: ABK1_3339.
* 1,2-Diacyl-sn-glycerol => Triacylglycerol. Triacylglycerol + CoA <=> 1,2-Diacyl-sn-glycerol + Acyl-CoA (R02251, EC 2.3.1.20). Catalysed by wax synthase / diacylglycerol O-acyltransferase: ABK1_3078.
* Glycerol => sn-Glycerol 3-phosphate. ATP + Glycerol <=> ADP + sn-Glycerol 3-phosphate (R00847, EC 2.7.1.30). Catalysed by glycerol kinase: ABK1_2969.
* 1,2-Diacyl-sn-glycerol => Phosphatidate. ATP + 1,2-Diacyl-sn-glycerol <=> ADP + Phosphatidate (R02240, EC 2.7.1.107). Catalysed by diacylglycerol kinase (ATP): ABK1_2961.
* D-Glyceraldehyde <=> D-Glycerate. D-Glyceraldehyde + NAD+ + H2O <=> D-Glycerate + NADH + H+ (R01752, EC 1.2.1.3). Catalysed by aldehyde dehydrogenase (NAD+): ABK1_2729.
* D-Glycerate => 2-Phospho-D-glycerate. D-Glycerate + ATP <=> 2-Phospho-D-glycerate + ADP (R08572, EC 2.7.1.165). Catalysed by glycerate 2-kinase: ABK1_2942.
* Glycerol <=> D-Glyceraldehyde. Glycerol + NADP+ <=> D-Glyceraldehyde + NADPH + H+ (R01041, EC 1.1.1.2). Catalysed by alcohol dehydrogenase (NADP+): ABK1_2338.

Name of this pathway: Glycerolipid metabolism - Acinetobacter baumannii 1656-2
KEGG pathway abx00561
Class: Metabolism > Lipid metabolism
